modelPP_galactosidase (edkerk/pcSecYeastSpecies): Reactions with no subsystem (part 53 of 115)
Organism: Komagataella phaffii GS115
18090 reactions and 849 genes.

10596. NDPK4_no_1_rvs_complex_formation
   PAS_chr2-2_0059_folding => NDPK4_no_1_rvs_complex  (cytoplasm)

10597. NDPK5_no_1_fwd_complex_formation
   PAS_chr2-2_0059_folding => NDPK5_no_1_fwd_complex  (cytoplasm)

10598. NDPK5_no_1_rvs_complex_formation
   PAS_chr2-2_0059_folding => NDPK5_no_1_rvs_complex  (cytoplasm)

10599. NDPK5_no_2_fwd_complex_formation
   PAS_chr2-1_0769_folding => NDPK5_no_2_fwd_complex  (cytoplasm)

10600. NDPK5_no_2_rvs_complex_formation
   PAS_chr2-1_0769_folding => NDPK5_no_2_rvs_complex  (cytoplasm)

10601. NDPK6_no_1_fwd_complex_formation
   PAS_chr2-2_0059_folding => NDPK6_no_1_fwd_complex  (cytoplasm)

10602. NDPK6_no_1_rvs_complex_formation
   PAS_chr2-2_0059_folding => NDPK6_no_1_rvs_complex  (cytoplasm)

10603. NDPK7_no_1_fwd_complex_formation
   PAS_chr2-2_0059_folding => NDPK7_no_1_fwd_complex  (cytoplasm)

10604. NDPK7_no_1_rvs_complex_formation
   PAS_chr2-2_0059_folding => NDPK7_no_1_rvs_complex  (cytoplasm)

10605. NDPK8_no_1_fwd_complex_formation
   PAS_chr2-2_0059_folding => NDPK8_no_1_fwd_complex  (cytoplasm)

10606. NDPK8_no_1_rvs_complex_formation
   PAS_chr2-2_0059_folding => NDPK8_no_1_rvs_complex  (cytoplasm)

10607. NMNAT_no_1_fwd_complex_formation
   PAS_chr1-4_0181_folding => NMNAT_no_1_fwd_complex  (cytoplasm)

10608. NMNATm_no_1_fwd_complex_formation
   PAS_chr1-4_0181_folding => NMNATm_no_1_fwd_complex  (cytoplasm)

10609. NNAMr_no_1_fwd_complex_formation
   PAS_chr3_0361_folding => NNAMr_no_1_fwd_complex  (cytoplasm)

10610. NNAMr_no_1_rvs_complex_formation
   PAS_chr3_0361_folding => NNAMr_no_1_rvs_complex  (cytoplasm)

10611. NNAMrm_no_1_fwd_complex_formation
   PAS_chr3_0361_folding => NNAMrm_no_1_fwd_complex  (cytoplasm)

10612. NNAMrm_no_1_rvs_complex_formation
   PAS_chr3_0361_folding => NNAMrm_no_1_rvs_complex  (cytoplasm)

10613. NNAT_no_1_fwd_complex_formation
   PAS_chr1-4_0181_folding => NNAT_no_1_fwd_complex  (cytoplasm)

10614. NNATm_no_1_fwd_complex_formation
   PAS_chr1-4_0181_folding => NNATm_no_1_fwd_complex  (cytoplasm)

10615. NNDPR_no_1_fwd_complex_formation
   PAS_chr3_0915_folding => NNDPR_no_1_fwd_complex  (cytoplasm)

10616. NTD4_no_1_fwd_complex_formation
   PAS_chr1-3_0130_folding => NTD4_no_1_fwd_complex  (cytoplasm)

10617. NTRLASE_no_1_fwd_complex_formation
   PAS_chr2-1_0037_folding => NTRLASE_no_1_fwd_complex  (cytoplasm)

10618. NTRLASE_no_2_fwd_complex_formation
   PAS_chr2-2_0070_folding => NTRLASE_no_2_fwd_complex  (cytoplasm)

10619. NTRLASE_no_3_fwd_complex_formation
   PAS_chr3_0743_folding => NTRLASE_no_3_fwd_complex  (cytoplasm)

10620. OMPDC_no_1_fwd_complex_formation
   PAS_chr3_0381_folding => OMPDC_no_1_fwd_complex  (cytoplasm)

10621. ORNDC_no_1_fwd_complex_formation
   PAS_chr3_0417_folding => ORNDC_no_1_fwd_complex  (cytoplasm)

10622. ORNTA_no_1_fwd_complex_formation
   PAS_chr3_0410_folding => ORNTA_no_1_fwd_complex  (cytoplasm)

10623. ORPT_no_1_fwd_complex_formation
   PAS_chr3_1197_folding => ORPT_no_1_fwd_complex  (cytoplasm)

10624. ORPT_no_1_rvs_complex_formation
   PAS_chr3_1197_folding => ORPT_no_1_rvs_complex  (cytoplasm)

10625. PANTS_no_1_fwd_complex_formation
   PAS_chr1-4_0198_folding => PANTS_no_1_fwd_complex  (cytoplasm)

10626. PC_no_1_fwd_complex_formation
   PAS_chr2-2_0024_folding => PC_no_1_fwd_complex  (cytoplasm)

10627. PETHCT_no_1_fwd_complex_formation
   PAS_chr4_0408_folding => PETHCT_no_1_fwd_complex  (cytoplasm)

10628. PFK_no_1_fwd_complex_formation
   PAS_chr1-4_0047_folding + PAS_chr2-1_0402_folding => PFK_no_1_fwd_complex  (cytoplasm)

10629. PFK26_no_1_fwd_complex_formation
   PAS_chr2-1_0870_folding => PFK26_no_1_fwd_complex  (cytoplasm)

10630. PFK26_no_2_fwd_complex_formation
   PAS_chr2-2_0060_folding => PFK26_no_2_fwd_complex  (cytoplasm)

10631. PFK26_no_3_fwd_complex_formation
   PAS_chr4_0266_folding => PFK26_no_3_fwd_complex  (cytoplasm)

10632. PGCD_no_1_fwd_complex_formation
   PAS_chr2-1_0657_folding => PGCD_no_1_fwd_complex  (cytoplasm)

10633. PGI_no_1_fwd_complex_formation
   PAS_chr3_0456_folding => PGI_no_1_fwd_complex  (cytoplasm)

10634. PGI_no_1_rvs_complex_formation
   PAS_chr3_0456_folding => PGI_no_1_rvs_complex  (cytoplasm)

10635. PGK_no_1_fwd_complex_formation
   PAS_chr1-4_0292_folding => PGK_no_1_fwd_complex  (cytoplasm)

10636. PGK_no_1_rvs_complex_formation
   PAS_chr1-4_0292_folding => PGK_no_1_rvs_complex  (cytoplasm)

10637. PGL_no_2_fwd_complex_formation
   PAS_chr3_1126_folding => PGL_no_2_fwd_complex  (cytoplasm)

10638. PGM_no_1_fwd_complex_formation
   PAS_chr3_0826_folding => PGM_no_1_fwd_complex  (cytoplasm)

10639. PGM_no_1_rvs_complex_formation
   PAS_chr3_0826_folding => PGM_no_1_rvs_complex  (cytoplasm)

10640. PGM_no_2_fwd_complex_formation
   PAS_chr1-1_0427_folding => PGM_no_2_fwd_complex  (cytoplasm)

10641. PGM_no_2_rvs_complex_formation
   PAS_chr1-1_0427_folding => PGM_no_2_rvs_complex  (cytoplasm)

10642. PGM_no_3_fwd_complex_formation
   PAS_chr2-2_0177_folding => PGM_no_3_fwd_complex  (cytoplasm)

10643. PGM_no_3_rvs_complex_formation
   PAS_chr2-2_0177_folding => PGM_no_3_rvs_complex  (cytoplasm)

10644. PGM_no_4_fwd_complex_formation
   PAS_chr3_0693_folding => PGM_no_4_fwd_complex  (cytoplasm)

10645. PGM_no_4_rvs_complex_formation
   PAS_chr3_0693_folding => PGM_no_4_rvs_complex  (cytoplasm)

10646. PGMT_no_1_fwd_complex_formation
   PAS_chr1-4_0264_folding => PGMT_no_1_fwd_complex  (cytoplasm)

10647. PGMT_no_1_rvs_complex_formation
   PAS_chr1-4_0264_folding => PGMT_no_1_rvs_complex  (cytoplasm)

10648. PGMT_no_2_fwd_complex_formation
   PAS_chr2-1_0771_folding => PGMT_no_2_fwd_complex  (cytoplasm)

10649. PGMT_no_2_rvs_complex_formation
   PAS_chr2-1_0771_folding => PGMT_no_2_rvs_complex  (cytoplasm)

10650. PHETA1_no_1_fwd_complex_formation
   PAS_chr1-4_0608_folding => PHETA1_no_1_fwd_complex  (cytoplasm)

10651. PHETA1_no_1_rvs_complex_formation
   PAS_chr1-4_0608_folding => PHETA1_no_1_rvs_complex  (cytoplasm)

10652. PHETA1_no_2_fwd_complex_formation
   PAS_chr4_0147_folding => PHETA1_no_2_fwd_complex  (cytoplasm)

10653. PHETA1_no_2_rvs_complex_formation
   PAS_chr4_0147_folding => PHETA1_no_2_rvs_complex  (cytoplasm)

10654. PHETRS_no_1_fwd_complex_formation
   PAS_chr3_0144_folding + PAS_chr4_0276_folding => PHETRS_no_1_fwd_complex  (cytoplasm)

10655. PI45BPP_PP_no_1_fwd_complex_formation
   PAS_chr4_0700_folding => PI45BPP_PP_no_1_fwd_complex  (cytoplasm)

10656. PI45BP5P_no_2_fwd_complex_formation
   PAS_chr2-1_0424_folding => PI45BP5P_no_2_fwd_complex  (cytoplasm)

10657. PI45BP5P_no_3_fwd_complex_formation
   PAS_chr2-1_0178_folding => PI45BP5P_no_3_fwd_complex  (cytoplasm)

10658. PIN3K_PP_no_1_fwd_complex_formation
   PAS_chr2-1_0557_folding => PIN3K_PP_no_1_fwd_complex  (cytoplasm)

10659. PIN3K_PP_no_2_fwd_complex_formation
   PAS_chr4_0478_folding => PIN3K_PP_no_2_fwd_complex  (cytoplasm)

10660. PMANM_no_1_fwd_complex_formation
   PAS_chr2-2_0053_folding => PMANM_no_1_fwd_complex  (cytoplasm)

10661. PMANM_no_1_rvs_complex_formation
   PAS_chr2-2_0053_folding => PMANM_no_1_rvs_complex  (cytoplasm)

10662. PMDPHT_no_1_fwd_complex_formation
   PAS_chr4_0137_folding => PMDPHT_no_1_fwd_complex  (cytoplasm)

10663. PMEVK_no_1_fwd_complex_formation
   PAS_chr2-2_0318_folding => PMEVK_no_1_fwd_complex  (cytoplasm)

10664. PMPK_no_1_fwd_complex_formation
   PAS_chr1-4_0141_folding => PMPK_no_1_fwd_complex  (cytoplasm)

10665. PMPK_no_2_fwd_complex_formation
   PAS_chr3_0842_folding => PMPK_no_2_fwd_complex  (cytoplasm)

10666. PNTK_no_1_fwd_complex_formation
   PAS_chr1-1_0324_folding => PNTK_no_1_fwd_complex  (cytoplasm)

10667. PPA_no_1_fwd_complex_formation
   PAS_chr1-3_0028_folding => PPA_no_1_fwd_complex  (cytoplasm)

10668. PPA_no_3_fwd_complex_formation
   PAS_chr2-1_0101_folding => PPA_no_3_fwd_complex  (cytoplasm)

10669. PPBNGS_no_1_fwd_complex_formation
   PAS_chr4_0418_folding => PPBNGS_no_1_fwd_complex  (cytoplasm)

10670. PPCDC_no_1_fwd_complex_formation
   PAS_chr2-1_0871_folding => PPCDC_no_1_fwd_complex  (cytoplasm)

10671. PPCDC_no_2_fwd_complex_formation
   PAS_chr3_1031_folding => PPCDC_no_2_fwd_complex  (cytoplasm)

10672. PPM_no_1_fwd_complex_formation
   PAS_chr1-4_0264_folding => PPM_no_1_fwd_complex  (cytoplasm)

10673. PPM_no_1_rvs_complex_formation
   PAS_chr1-4_0264_folding => PPM_no_1_rvs_complex  (cytoplasm)

10674. PPND2_no_1_fwd_complex_formation
   PAS_chr2-2_0317_folding => PPND2_no_1_fwd_complex  (cytoplasm)

10675. PPNDH_no_1_fwd_complex_formation
   PAS_chr4_0437_folding => PPNDH_no_1_fwd_complex  (cytoplasm)

10676. PRAGSr_no_1_fwd_complex_formation
   PAS_chr3_0770_folding => PRAGSr_no_1_fwd_complex  (cytoplasm)

10677. PRAGSr_no_1_rvs_complex_formation
   PAS_chr3_0770_folding => PRAGSr_no_1_rvs_complex  (cytoplasm)

10678. PRAIi_no_1_fwd_complex_formation
   PAS_chr1-3_0029_folding => PRAIi_no_1_fwd_complex  (cytoplasm)

10679. PRAIS_no_1_fwd_complex_formation
   PAS_chr2-1_0121_folding => PRAIS_no_1_fwd_complex  (cytoplasm)

10680. PRAIS_no_2_fwd_complex_formation
   PAS_chr3_0770_folding => PRAIS_no_2_fwd_complex  (cytoplasm)

10681. PRAMPC_no_1_fwd_complex_formation
   PAS_chr1-4_0160_folding => PRAMPC_no_1_fwd_complex  (cytoplasm)

10682. PRASCS_no_1_fwd_complex_formation
   PAS_chr1-4_0450_folding => PRASCS_no_1_fwd_complex  (cytoplasm)

10683. PRASCS_no_1_rvs_complex_formation
   PAS_chr1-4_0450_folding => PRASCS_no_1_rvs_complex  (cytoplasm)

10684. PRATPP_no_1_fwd_complex_formation
   PAS_chr1-4_0160_folding => PRATPP_no_1_fwd_complex  (cytoplasm)

10685. PRFGS_no_1_fwd_complex_formation
   PAS_chr1-4_0551_folding => PRFGS_no_1_fwd_complex  (cytoplasm)

10686. PRMICIi_no_1_fwd_complex_formation
   PAS_chr4_0343_folding => PRMICIi_no_1_fwd_complex  (cytoplasm)

10687. PRPPS_no_1_fwd_complex_formation
   PAS_chr2-2_0174_folding => PRPPS_no_1_fwd_complex  (cytoplasm)

10688. PRPPS_no_1_rvs_complex_formation
   PAS_chr2-2_0174_folding => PRPPS_no_1_rvs_complex  (cytoplasm)

10689. PRPPS_no_2_fwd_complex_formation
   PAS_chr3_0062_folding => PRPPS_no_2_fwd_complex  (cytoplasm)

10690. PRPPS_no_2_rvs_complex_formation
   PAS_chr3_0062_folding => PRPPS_no_2_rvs_complex  (cytoplasm)

10691. PRPPS_no_3_fwd_complex_formation
   PAS_chr1-1_0436_folding => PRPPS_no_3_fwd_complex  (cytoplasm)

10692. PRPPS_no_3_rvs_complex_formation
   PAS_chr1-1_0436_folding => PRPPS_no_3_rvs_complex  (cytoplasm)

10693. PSCVTi_no_1_fwd_complex_formation
   PAS_chr3_0506_folding => PSCVTi_no_1_fwd_complex  (cytoplasm)

10694. PSERT_no_1_fwd_complex_formation
   PAS_chr3_0566_folding => PSERT_no_1_fwd_complex  (cytoplasm)

10695. PSP_L_no_1_fwd_complex_formation
   PAS_chr4_0285_folding => PSP_L_no_1_fwd_complex  (cytoplasm)

10696. PTPATi_no_1_fwd_complex_formation
   PAS_chr4_0023_folding => PTPATi_no_1_fwd_complex  (cytoplasm)

10697. PYK_no_1_fwd_complex_formation
   PAS_chr2-1_0769_folding => PYK_no_1_fwd_complex  (cytoplasm)

10698. PYRDC_no_1_fwd_complex_formation
   PAS_chr3_0188_folding => PYRDC_no_1_fwd_complex  (cytoplasm)

10699. PYRDC_no_2_fwd_complex_formation
   PAS_chr1-1_0394_folding => PYRDC_no_2_fwd_complex  (cytoplasm)

10700. RBFK_no_1_fwd_complex_formation
   PAS_chr4_0996_folding => RBFK_no_1_fwd_complex  (cytoplasm)

10701. RBFSa_no_1_fwd_complex_formation
   PAS_chr4_0081_folding => RBFSa_no_1_fwd_complex  (cytoplasm)

10702. RBFSa_no_2_fwd_complex_formation
   PAS_chr3_1037_folding => RBFSa_no_2_fwd_complex  (cytoplasm)

10703. RBFSb_no_1_fwd_complex_formation
   PAS_chr4_0081_folding => RBFSb_no_1_fwd_complex  (cytoplasm)

10704. RBK_no_1_fwd_complex_formation
   PAS_chr3_0604_folding => RBK_no_1_fwd_complex  (cytoplasm)

10705. RNDR1_no_2_fwd_complex_formation
   PAS_chr2-1_0209_folding => RNDR1_no_2_fwd_complex  (cytoplasm)

10706. RNDR2_no_2_fwd_complex_formation
   PAS_chr2-1_0209_folding => RNDR2_no_2_fwd_complex  (cytoplasm)

10707. RPI_no_1_fwd_complex_formation
   PAS_chr4_0212_folding => RPI_no_1_fwd_complex  (cytoplasm)

10708. RPI_no_1_rvs_complex_formation
   PAS_chr4_0212_folding => RPI_no_1_rvs_complex  (cytoplasm)

10709. SACCD1_no_1_fwd_complex_formation
   PAS_chr3_0528_folding => SACCD1_no_1_fwd_complex  (cytoplasm)

10710. SACCD1_no_1_rvs_complex_formation
   PAS_chr3_0528_folding => SACCD1_no_1_rvs_complex  (cytoplasm)

10711. SADT_no_1_fwd_complex_formation
   PAS_chr1-4_0253_folding => SADT_no_1_fwd_complex  (cytoplasm)

10712. SERD_L_no_2_fwd_complex_formation
   PAS_chr2-2_0408_folding => SERD_L_no_2_fwd_complex  (cytoplasm)

10713. SERTRS_no_2_fwd_complex_formation
   PAS_chr1-4_0463_folding => SERTRS_no_2_fwd_complex  (cytoplasm)

10714. SFGTH_no_1_fwd_complex_formation
   PAS_chr3_0867_folding => SFGTH_no_1_fwd_complex  (cytoplasm)

10715. SFGTH_no_1_rvs_complex_formation
   PAS_chr3_0867_folding => SFGTH_no_1_rvs_complex  (cytoplasm)

10716. SHCHF_no_1_fwd_complex_formation
   PAS_chr1-4_0222_folding => SHCHF_no_1_fwd_complex  (cytoplasm)

10717. SHK3D_no_1_fwd_complex_formation
   PAS_chr3_0506_folding => SHK3D_no_1_fwd_complex  (cytoplasm)

10718. SHKK_no_1_fwd_complex_formation
   PAS_chr3_0506_folding => SHKK_no_1_fwd_complex  (cytoplasm)

10719. SLCBK1_no_1_fwd_complex_formation
   PAS_chr3_0399_folding => SLCBK1_no_1_fwd_complex  (cytoplasm)

10720. SLCBK2_no_1_fwd_complex_formation
   PAS_chr3_0399_folding => SLCBK2_no_1_fwd_complex  (cytoplasm)

10721. SPMS_no_1_fwd_complex_formation
   PAS_chr2-1_0885_folding => SPMS_no_1_fwd_complex  (cytoplasm)

10722. SPMS_no_2_fwd_complex_formation
   PAS_chr4_0648_folding => SPMS_no_2_fwd_complex  (cytoplasm)

10723. SPRMS_no_1_fwd_complex_formation
   PAS_chr2-1_0885_folding => SPRMS_no_1_fwd_complex  (cytoplasm)

10724. SPRMS_no_2_fwd_complex_formation
   PAS_chr4_0648_folding => SPRMS_no_2_fwd_complex  (cytoplasm)

10725. SULR_no_1_fwd_complex_formation
   PAS_chr4_0369_folding => SULR_no_1_fwd_complex  (cytoplasm)

10726. SULR_no_1_rvs_complex_formation
   PAS_chr4_0369_folding => SULR_no_1_rvs_complex  (cytoplasm)

10727. SULR_no_2_fwd_complex_formation
   PAS_chr3_1084_folding => SULR_no_2_fwd_complex  (cytoplasm)

10728. SULR_no_2_rvs_complex_formation
   PAS_chr3_1084_folding => SULR_no_2_rvs_complex  (cytoplasm)

10729. TALA_no_1_fwd_complex_formation
   PAS_chr2-2_0337_folding => TALA_no_1_fwd_complex  (cytoplasm)

10730. TALA_no_1_rvs_complex_formation
   PAS_chr2-2_0337_folding => TALA_no_1_rvs_complex  (cytoplasm)

10731. TAUDO_no_1_fwd_complex_formation
   PAS_chr2-1_0014_folding => TAUDO_no_1_fwd_complex  (cytoplasm)

10732. TAUDO_no_2_fwd_complex_formation
   PAS_chr2-1_0198_folding => TAUDO_no_2_fwd_complex  (cytoplasm)

10733. THFGLUS_no_1_fwd_complex_formation
   PAS_chr1-4_0009_folding => THFGLUS_no_1_fwd_complex  (cytoplasm)

10734. THFGLUS_no_1_rvs_complex_formation
   PAS_chr1-4_0009_folding => THFGLUS_no_1_rvs_complex  (cytoplasm)

10735. THFGLUS_no_2_fwd_complex_formation
   PAS_chr4_0196_folding => THFGLUS_no_2_fwd_complex  (cytoplasm)

10736. THFGLUS_no_2_rvs_complex_formation
   PAS_chr4_0196_folding => THFGLUS_no_2_rvs_complex  (cytoplasm)

10737. THRAi_no_1_fwd_complex_formation
   PAS_chr4_0112_folding => THRAi_no_1_fwd_complex  (cytoplasm)

10738. THRD_L_no_2_fwd_complex_formation
   PAS_chr2-2_0408_folding => THRD_L_no_2_fwd_complex  (cytoplasm)

10739. THRS_no_1_fwd_complex_formation
   PAS_chr2-1_0269_folding => THRS_no_1_fwd_complex  (cytoplasm)

10740. THRTRS_no_1_fwd_complex_formation
   PAS_chr2-2_0238_folding => THRTRS_no_1_fwd_complex  (cytoplasm)

10741. TKT1_no_1_fwd_complex_formation
   PAS_chr1-4_0150_folding => TKT1_no_1_fwd_complex  (cytoplasm)

10742. TKT1_no_1_rvs_complex_formation
   PAS_chr1-4_0150_folding => TKT1_no_1_rvs_complex  (cytoplasm)

10743. TKT1_no_2_fwd_complex_formation
   PAS_chr3_0834_folding => TKT1_no_2_fwd_complex  (cytoplasm)

10744. TKT1_no_2_rvs_complex_formation
   PAS_chr3_0834_folding => TKT1_no_2_rvs_complex  (cytoplasm)

10745. TKT1_no_3_fwd_complex_formation
   PAS_chr3_0832_folding => TKT1_no_3_fwd_complex  (cytoplasm)

10746. TKT1_no_3_rvs_complex_formation
   PAS_chr3_0832_folding => TKT1_no_3_rvs_complex  (cytoplasm)

10747. TKT2_no_1_fwd_complex_formation
   PAS_chr1-4_0150_folding => TKT2_no_1_fwd_complex  (cytoplasm)

10748. TKT2_no_1_rvs_complex_formation
   PAS_chr1-4_0150_folding => TKT2_no_1_rvs_complex  (cytoplasm)

10749. TKT2_no_2_fwd_complex_formation
   PAS_chr3_0834_folding => TKT2_no_2_fwd_complex  (cytoplasm)

10750. TKT2_no_2_rvs_complex_formation
   PAS_chr3_0834_folding => TKT2_no_2_rvs_complex  (cytoplasm)

10751. TKT2_no_3_fwd_complex_formation
   PAS_chr3_0832_folding => TKT2_no_3_fwd_complex  (cytoplasm)

10752. TKT2_no_3_rvs_complex_formation
   PAS_chr3_0832_folding => TKT2_no_3_rvs_complex  (cytoplasm)

10753. TMDPK_no_1_fwd_complex_formation
   PAS_chr3_0052_folding => TMDPK_no_1_fwd_complex  (cytoplasm)

10754. TMDS_no_1_fwd_complex_formation
   PAS_chr3_0996_folding => TMDS_no_1_fwd_complex  (cytoplasm)

10755. TMPPP_no_1_fwd_complex_formation
   PAS_chr4_0065_folding => TMPPP_no_1_fwd_complex  (cytoplasm)

10756. TMPPP_no_2_fwd_complex_formation
   PAS_chr3_0843_folding => TMPPP_no_2_fwd_complex  (cytoplasm)

10757. TPI_no_1_fwd_complex_formation
   PAS_chr3_0951_folding => TPI_no_1_fwd_complex  (cytoplasm)

10758. TPI_no_1_rvs_complex_formation
   PAS_chr3_0951_folding => TPI_no_1_rvs_complex  (cytoplasm)

10759. TRDR_no_1_fwd_complex_formation
   PAS_chr2-2_0480_folding => TRDR_no_1_fwd_complex  (cytoplasm)

10760. TREH_no_1_fwd_complex_formation
   PAS_chr4_0816_folding => TREH_no_1_fwd_complex  (cytoplasm)

10761. TRPO2_no_1_fwd_complex_formation
   PAS_chr1-4_0083_folding => TRPO2_no_1_fwd_complex  (cytoplasm)

10762. TRPS1_no_1_fwd_complex_formation
   PAS_chr3_0634_folding => TRPS1_no_1_fwd_complex  (cytoplasm)

10763. TRPS1_no_2_fwd_complex_formation
   PAS_chr2-1_0679_folding => TRPS1_no_2_fwd_complex  (cytoplasm)

10764. TRPTRS_no_1_fwd_complex_formation
   PAS_chr3_0165_folding => TRPTRS_no_1_fwd_complex  (cytoplasm)

10765. TYRTAi_no_1_fwd_complex_formation
   PAS_chr1-4_0608_folding => TYRTAi_no_1_fwd_complex  (cytoplasm)

10766. TYRTAi_no_2_fwd_complex_formation
   PAS_chr4_0147_folding => TYRTAi_no_2_fwd_complex  (cytoplasm)

10767. TYRTAi_no_3_fwd_complex_formation
   PAS_chr4_0974_folding => TYRTAi_no_3_fwd_complex  (cytoplasm)

10768. TYRTRS_no_1_fwd_complex_formation
   PAS_chr4_0522_folding => TYRTRS_no_1_fwd_complex  (cytoplasm)

10769. UDPACGLP_no_1_fwd_complex_formation
   PAS_chr3_0676_folding => UDPACGLP_no_1_fwd_complex  (cytoplasm)

10770. UDPACGLP_no_1_rvs_complex_formation
   PAS_chr3_0676_folding => UDPACGLP_no_1_rvs_complex  (cytoplasm)

10771. UGLYCHr_no_1_fwd_complex_formation
   PAS_chr2-1_0292_folding => UGLYCHr_no_1_fwd_complex  (cytoplasm)

10772. UGLYCHr_no_1_rvs_complex_formation
   PAS_chr2-1_0292_folding => UGLYCHr_no_1_rvs_complex  (cytoplasm)

10773. UMPK_no_1_fwd_complex_formation
   PAS_chr2-1_0543_folding => UMPK_no_1_fwd_complex  (cytoplasm)

10774. UMPK_no_1_rvs_complex_formation
   PAS_chr2-1_0543_folding => UMPK_no_1_rvs_complex  (cytoplasm)

10775. UNK3_no_1_fwd_complex_formation
   PAS_chr1-4_0608_folding => UNK3_no_1_fwd_complex  (cytoplasm)

10776. UNK3_no_2_fwd_complex_formation
   PAS_chr4_0147_folding => UNK3_no_2_fwd_complex  (cytoplasm)

10777. UPP3MT_no_1_fwd_complex_formation
   PAS_chr1-3_0078_folding => UPP3MT_no_1_fwd_complex  (cytoplasm)

10778. UPP3S_no_1_fwd_complex_formation
   PAS_chr2-1_0533_folding => UPP3S_no_1_fwd_complex  (cytoplasm)

10779. UPPDC1_no_1_fwd_complex_formation
   PAS_chr3_0954_folding => UPPDC1_no_1_fwd_complex  (cytoplasm)

10780. UREASE_no_1_fwd_complex_formation
   PAS_chr4_0173_folding => UREASE_no_1_fwd_complex  (cytoplasm)

10781. UREASE_no_1_rvs_complex_formation
   PAS_chr4_0173_folding => UREASE_no_1_rvs_complex  (cytoplasm)

10782. URIDK2r_no_1_fwd_complex_formation
   PAS_chr3_0262_folding => URIDK2r_no_1_fwd_complex  (cytoplasm)

10783. URIDK2r_no_1_rvs_complex_formation
   PAS_chr3_0262_folding => URIDK2r_no_1_rvs_complex  (cytoplasm)

10784. URIDK2r_no_2_fwd_complex_formation
   PAS_chr2-1_0543_folding => URIDK2r_no_2_fwd_complex  (cytoplasm)

10785. URIDK2r_no_2_rvs_complex_formation
   PAS_chr2-1_0543_folding => URIDK2r_no_2_rvs_complex  (cytoplasm)

10786. URIK1_no_1_fwd_complex_formation
   PAS_chr2-1_0770_folding => URIK1_no_1_fwd_complex  (cytoplasm)

10787. URIK2_no_1_fwd_complex_formation
   PAS_chr2-1_0770_folding => URIK2_no_1_fwd_complex  (cytoplasm)

10788. VALTRS_no_1_fwd_complex_formation
   PAS_chr3_0754_folding => VALTRS_no_1_fwd_complex  (cytoplasm)

10789. VALTRSm_no_1_fwd_complex_formation
   PAS_chr3_0754_folding => VALTRSm_no_1_fwd_complex  (cytoplasm)

10790. CCP2m_no_2_fwd_complex_formation
   PAS_chr2-1_0115_folding => CCP2m_no_2_fwd_complex  (cytoplasm)

10791. MCITL2m_no_1_fwd_complex_formation
   PAS_chr1-4_0338_folding => MCITL2m_no_1_fwd_complex  (cytoplasm)

10792. UTPH1_no_2_fwd_complex_formation
   PAS_chr3_1255_folding => UTPH1_no_2_fwd_complex  (cytoplasm)

10793. ACCOACrm_no_1_fwd_complex_formation
   PAS_chr1-4_0249_folding => ACCOACrm_no_1_fwd_complex  (cytoplasm)

10794. ACCOACrm_no_1_rvs_complex_formation
   PAS_chr1-4_0249_folding => ACCOACrm_no_1_rvs_complex  (cytoplasm)

10795. ALCD2irm_no_1_fwd_complex_formation
   PAS_chr2-1_0472_folding => ALCD2irm_no_1_fwd_complex  (cytoplasm)

10796. ALDD22x_no_1_fwd_complex_formation
   PAS_chr2-1_0453_folding => ALDD22x_no_1_fwd_complex  (cytoplasm)

10797. PLD_PP_no_1_fwd_complex_formation
   PAS_chr3_0646_folding => PLD_PP_no_1_fwd_complex  (cytoplasm)

10798. PPYRDC_no_1_fwd_complex_formation
   PAS_chr3_0188_folding => PPYRDC_no_1_fwd_complex  (cytoplasm)

10799. PPYRDC_no_2_fwd_complex_formation
   PAS_chr3_0095_folding => PPYRDC_no_2_fwd_complex  (cytoplasm)

10800. PPYRDC_no_3_fwd_complex_formation
   PAS_chr4_0314_folding => PPYRDC_no_3_fwd_complex  (cytoplasm)

10801. DAS_no_1_fwd_complex_formation
   PAS_chr3_0832_folding => DAS_no_1_fwd_complex  (cytoplasm)

10802. DAS_no_2_fwd_complex_formation
   PAS_chr3_0834_folding => DAS_no_2_fwd_complex  (cytoplasm)

10803. ERGSTGLCT_no_1_fwd_complex_formation
   PAS_chr4_0167_folding => ERGSTGLCT_no_1_fwd_complex  (cytoplasm)

10804. LALDO3_no_1_fwd_complex_formation
   PAS_chr3_0744_folding => LALDO3_no_1_fwd_complex  (cytoplasm)

10805. LALDO3_no_2_fwd_complex_formation
   PAS_chr4_0336_folding => LALDO3_no_2_fwd_complex  (cytoplasm)

10806. CYSTGS_no_1_fwd_complex_formation
   PAS_chr2-1_0752_folding => CYSTGS_no_1_fwd_complex  (cytoplasm)

10807. PIN4K_PP_no_1_fwd_complex_formation
   PAS_chr1-4_0380_folding => PIN4K_PP_no_1_fwd_complex  (cytoplasm)

10808. PIN4K_PP_no_2_fwd_complex_formation
   PAS_chr1-3_0100_folding => PIN4K_PP_no_2_fwd_complex  (cytoplasm)

10809. PI4P5K_PP_no_1_fwd_complex_formation
   PAS_chr1-1_0457_folding => PI4P5K_PP_no_1_fwd_complex  (cytoplasm)

10810. 3MOPDC_no_1_fwd_complex_formation
   PAS_chr1-1_0360_folding => 3MOPDC_no_1_fwd_complex  (cytoplasm)

10811. SHCHD_no_1_fwd_complex_formation
   PAS_chr1-4_0222_folding => SHCHD_no_1_fwd_complex  (cytoplasm)

10812. 2HPMBQMTm_no_1_fwd_complex_formation
   PAS_chr2-1_0615_folding => 2HPMBQMTm_no_1_fwd_complex  (cytoplasm)

10813. DABTDHR_no_1_fwd_complex_formation
   PAS_chr4_0433_folding => DABTDHR_no_1_fwd_complex  (cytoplasm)

10814. RMNDH_no_1_fwd_complex_formation
   PAS_chr4_0338_folding => RMNDH_no_1_fwd_complex  (cytoplasm)

10815. RMNDH_no_1_rvs_complex_formation
   PAS_chr4_0338_folding => RMNDH_no_1_rvs_complex  (cytoplasm)

10816. RHAMLAC_no_1_fwd_complex_formation
   PAS_chr4_0339_folding => RHAMLAC_no_1_fwd_complex  (cytoplasm)

10817. RHAMLAC_no_1_rvs_complex_formation
   PAS_chr4_0339_folding => RHAMLAC_no_1_rvs_complex  (cytoplasm)

10818. RHAMDH_no_1_fwd_complex_formation
   PAS_chr1-4_0075_folding => RHAMDH_no_1_fwd_complex  (cytoplasm)

10819. KDRALD_no_1_fwd_complex_formation
   PAS_chr4_0341_folding => KDRALD_no_1_fwd_complex  (cytoplasm)

10820. DHAKx_no_1_fwd_complex_formation
   PAS_chr3_0841_folding => DHAKx_no_1_fwd_complex  (cytoplasm)

10821. TKT2x_no_1_fwd_complex_formation
   PAS_chr3_0834_folding => TKT2x_no_1_fwd_complex  (cytoplasm)

10822. TKT2x_no_1_rvs_complex_formation
   PAS_chr3_0834_folding => TKT2x_no_1_rvs_complex  (cytoplasm)

10823. TKT2x_no_2_fwd_complex_formation
   PAS_chr3_0832_folding => TKT2x_no_2_fwd_complex  (cytoplasm)

10824. TKT2x_no_2_rvs_complex_formation
   PAS_chr3_0832_folding => TKT2x_no_2_rvs_complex  (cytoplasm)

10825. SHBPH_no_1_fwd_complex_formation
   PAS_chr2-2_0177_folding => SHBPH_no_1_fwd_complex  (cytoplasm)

10826. TKT1x_no_1_fwd_complex_formation
   PAS_chr1-4_0150_folding => TKT1x_no_1_fwd_complex  (cytoplasm)

10827. TKT1x_no_1_rvs_complex_formation
   PAS_chr1-4_0150_folding => TKT1x_no_1_rvs_complex  (cytoplasm)

10828. TKT1x_no_2_fwd_complex_formation
   PAS_chr3_0834_folding => TKT1x_no_2_fwd_complex  (cytoplasm)

10829. TKT1x_no_2_rvs_complex_formation
   PAS_chr3_0834_folding => TKT1x_no_2_rvs_complex  (cytoplasm)

10830. TKT1x_no_3_fwd_complex_formation
   PAS_chr3_0832_folding => TKT1x_no_3_fwd_complex  (cytoplasm)

10831. TKT1x_no_3_rvs_complex_formation
   PAS_chr3_0832_folding => TKT1x_no_3_rvs_complex  (cytoplasm)

10832. RPIx_no_1_fwd_complex_formation
   PAS_chr4_0212_folding => RPIx_no_1_fwd_complex  (cytoplasm)

10833. RPIx_no_1_rvs_complex_formation
   PAS_chr4_0212_folding => RPIx_no_1_rvs_complex  (cytoplasm)

10834. PAS_FragB_0040_OG_EROG_Pmt2p_Pmt5p_Pmt1p_Pmt6p_Pmt4p_complex ER O-glycosylation
   Dolichyl phosphate D-mannose + PAS_FragB_0040 => Dolichyl phosphate + PAS_FragB_0040_OG_M1  (endoplasmic reticulum)

10835. PAS_chr1-1_0044_OG_EROG_Pmt2p_Pmt5p_Pmt1p_Pmt6p_Pmt4p_complex ER O-glycosylation
   Dolichyl phosphate D-mannose + PAS_chr1-1_0044 => Dolichyl phosphate + PAS_chr1-1_0044_OG_M1  (endoplasmic reticulum)

10836. PAS_chr1-1_0069_OG_EROG_Pmt2p_Pmt5p_Pmt1p_Pmt6p_Pmt4p_complex ER O-glycosylation
   Dolichyl phosphate D-mannose + PAS_chr1-1_0069 => Dolichyl phosphate + PAS_chr1-1_0069_OG_M1  (endoplasmic reticulum)

10837. PAS_chr1-1_0103_OG_EROG_Pmt2p_Pmt5p_Pmt1p_Pmt6p_Pmt4p_complex ER O-glycosylation
   2 Dolichyl phosphate D-mannose + PAS_chr1-1_0103 => 2 Dolichyl phosphate + PAS_chr1-1_0103_OG_M1  (endoplasmic reticulum)

10838. PAS_chr1-1_0220_OG_EROG_Pmt2p_Pmt5p_Pmt1p_Pmt6p_Pmt4p_complex ER O-glycosylation
   Dolichyl phosphate D-mannose + PAS_chr1-1_0220 => Dolichyl phosphate + PAS_chr1-1_0220_OG_M1  (endoplasmic reticulum)

10839. PAS_chr1-1_0286_Post_translation_PSTA_sec_RAC_complex
   PAS_chr1-1_0286_peptide => PAS_chr1-1_0286_translocate_1  (cytoplasm)

10840. PAS_chr1-1_0286_Post_translation_PSTA_sec_Ssa1_Ydj1_Snl1_complex
   H2O + ATP + PAS_chr1-1_0286_translocate_1 => H+ + Phosphate + ADP + PAS_chr1-1_0286_translocate_2  (cytoplasm)

10841. PAS_chr1-1_0286_Post_translation_PSTA_sec_SEC61SEC63C_complex
   PAS_chr1-1_0286_translocate_2 => PAS_chr1-1_0286_translocate_3  (cytoplasm)

10842. PAS_chr1-1_0287_Post_translation_PSTA_sec_RAC_complex
   PAS_chr1-1_0287_peptide => PAS_chr1-1_0287_translocate_1  (cytoplasm)

10843. PAS_chr1-1_0287_Post_translation_PSTA_sec_Ssa1_Ydj1_Snl1_complex
   H2O + ATP + PAS_chr1-1_0287_translocate_1 => H+ + Phosphate + ADP + PAS_chr1-1_0287_translocate_2  (cytoplasm)

10844. PAS_chr1-1_0287_Post_translation_PSTA_sec_SEC61SEC63C_complex
   PAS_chr1-1_0287_translocate_2 => PAS_chr1-1_0287_translocate_3  (cytoplasm)

10845. PAS_chr1-1_0299 folding into c
   PAS_chr1-1_0299_peptide => PAS_chr1-1_0299_folding  (cytoplasm)

10846. PAS_chr1-1_0299 Misfolding
   PAS_chr1-1_0299_folding => PAS_chr1-1_0299_misfolding  (cytoplasm)

10847. PAS_chr1-1_0299 Misfolding
   PAS_chr1-1_0299_misfolding => PAS_chr1-1_0299_subunit  (cytoplasm)

10848. r_PAS_chr1-1_0299_subunit_degradation
   573 H2O + 573 ATP + PAS_chr1-1_0299_subunit => 573 H+ + 573 Phosphate + 31 L-Glutamine + 38 L-Glutamate + 573 ADP + 8 L-Methionine + 33 L-Serine + 19 L-Alanine + 24 L-Aspartate + 8 Glycine + 22 L-Asparagine + 15 L-Arginine + 3 L-Tryptophan + 13 L-Phenylalanine + 39 L-Lysine + 16 L-Tyrosine + 33 L-Threonine + 3 L-Cysteine + 61 L-Leucine + 9 L-Histidine + 23 L-Valine + 6 L-Proline + 38 L-Isoleucine  (cytoplasm)

10849. PAS_chr1-1_0309 folding into c
   PAS_chr1-1_0309_peptide => PAS_chr1-1_0309_folding  (cytoplasm)

10850. PAS_chr1-1_0309 Misfolding
   PAS_chr1-1_0309_folding => PAS_chr1-1_0309_misfolding  (cytoplasm)

10851. PAS_chr1-1_0309 Misfolding
   PAS_chr1-1_0309_misfolding => PAS_chr1-1_0309_subunit  (cytoplasm)

10852. r_PAS_chr1-1_0309_subunit_degradation
   750 H2O + 750 ATP + PAS_chr1-1_0309_subunit => 750 H+ + 750 Phosphate + 18 L-Glutamine + 45 L-Glutamate + 750 ADP + 14 L-Methionine + 53 L-Serine + 45 L-Alanine + 30 L-Aspartate + 49 Glycine + 16 L-Asparagine + 25 L-Arginine + 5 L-Tryptophan + 24 L-Phenylalanine + 34 L-Lysine + 23 L-Tyrosine + 31 L-Threonine + 7 L-Cysteine + 44 L-Leucine + 8 L-Histidine + 43 L-Valine + 28 L-Proline + 36 L-Isoleucine  (cytoplasm)

10853. PAS_chr1-1_0313 folding into c
   PAS_chr1-1_0313_peptide => PAS_chr1-1_0313_folding  (cytoplasm)

10854. PAS_chr1-1_0313 Misfolding
   PAS_chr1-1_0313_folding => PAS_chr1-1_0313_misfolding  (cytoplasm)

10855. PAS_chr1-1_0313 Misfolding
   PAS_chr1-1_0313_misfolding => PAS_chr1-1_0313_subunit  (cytoplasm)

10856. r_PAS_chr1-1_0313_subunit_degradation
   565 H2O + 565 ATP + PAS_chr1-1_0313_subunit => 565 H+ + 565 Phosphate + 11 L-Glutamine + 28 L-Glutamate + 565 ADP + 6 L-Methionine + 24 L-Serine + 35 L-Alanine + 32 L-Aspartate + 28 Glycine + 21 L-Asparagine + 22 L-Arginine + L-Tryptophan + 16 L-Phenylalanine + 29 L-Lysine + 13 L-Tyrosine + 27 L-Threonine + 9 L-Cysteine + 37 L-Leucine + 14 L-Histidine + 32 L-Valine + 16 L-Proline + 35 L-Isoleucine  (cytoplasm)

10857. PAS_chr1-1_0323 folding into c
   PAS_chr1-1_0323_peptide => PAS_chr1-1_0323_folding  (cytoplasm)

10858. PAS_chr1-1_0323 Misfolding
   PAS_chr1-1_0323_folding => PAS_chr1-1_0323_misfolding  (cytoplasm)

10859. PAS_chr1-1_0323 Misfolding
   PAS_chr1-1_0323_misfolding => PAS_chr1-1_0323_subunit  (cytoplasm)

10860. r_PAS_chr1-1_0323_subunit_degradation
   435 H2O + 435 ATP + PAS_chr1-1_0323_subunit => 435 H+ + 435 Phosphate + 14 L-Glutamine + 28 L-Glutamate + 435 ADP + 9 L-Methionine + 17 L-Serine + 11 L-Alanine + 19 L-Aspartate + 15 Glycine + 24 L-Asparagine + 13 L-Arginine + 2 L-Tryptophan + 24 L-Phenylalanine + 23 L-Lysine + 15 L-Tyrosine + 15 L-Threonine + 4 L-Cysteine + 37 L-Leucine + 6 L-Histidine + 18 L-Valine + 23 L-Proline + 19 L-Isoleucine  (cytoplasm)

10861. PAS_chr1-1_0324 folding into c
   PAS_chr1-1_0324_peptide => PAS_chr1-1_0324_folding  (cytoplasm)

10862. PAS_chr1-1_0324 Misfolding
   PAS_chr1-1_0324_folding => PAS_chr1-1_0324_misfolding  (cytoplasm)

10863. PAS_chr1-1_0324 Misfolding
   PAS_chr1-1_0324_misfolding => PAS_chr1-1_0324_subunit  (cytoplasm)

10864. r_PAS_chr1-1_0324_subunit_degradation
   505 H2O + 505 ATP + PAS_chr1-1_0324_subunit => 505 H+ + 505 Phosphate + 15 L-Glutamine + 21 L-Glutamate + 505 ADP + 7 L-Methionine + 37 L-Serine + 28 L-Alanine + 27 L-Aspartate + 31 Glycine + 25 L-Asparagine + 12 L-Arginine + 2 L-Tryptophan + 17 L-Phenylalanine + 24 L-Lysine + 13 L-Tyrosine + 16 L-Threonine + 3 L-Cysteine + 40 L-Leucine + 7 L-Histidine + 22 L-Valine + 9 L-Proline + 34 L-Isoleucine  (cytoplasm)

10865. PAS_chr1-1_0341_Post_translation_PSTA_sec_RAC_complex
   PAS_chr1-1_0341_peptide => PAS_chr1-1_0341_translocate_1  (cytoplasm)

10866. PAS_chr1-1_0341_Post_translation_PSTA_sec_Ssa1_Ydj1_Snl1_complex
   H2O + ATP + PAS_chr1-1_0341_translocate_1 => H+ + Phosphate + ADP + PAS_chr1-1_0341_translocate_2  (cytoplasm)

10867. PAS_chr1-1_0341_Post_translation_PSTA_sec_SEC61SEC63C_complex
   PAS_chr1-1_0341_translocate_2 => PAS_chr1-1_0341_translocate_3  (cytoplasm)

10868. PAS_chr1-1_0354_Post_translation_PSTA_sec_RAC_complex
   PAS_chr1-1_0354_peptide => PAS_chr1-1_0354_translocate_1  (cytoplasm)

10869. PAS_chr1-1_0354_Post_translation_PSTA_sec_Ssa1_Ydj1_Snl1_complex
   H2O + ATP + PAS_chr1-1_0354_translocate_1 => H+ + Phosphate + ADP + PAS_chr1-1_0354_translocate_2  (cytoplasm)

10870. PAS_chr1-1_0354_Post_translation_PSTA_sec_SEC61SEC63C_complex
   PAS_chr1-1_0354_translocate_2 => PAS_chr1-1_0354_translocate_3  (cytoplasm)

10871. PAS_chr1-1_0357 folding into c
   PAS_chr1-1_0357_peptide => PAS_chr1-1_0357_folding  (cytoplasm)

10872. PAS_chr1-1_0357 Misfolding
   PAS_chr1-1_0357_folding => PAS_chr1-1_0357_misfolding  (cytoplasm)

10873. PAS_chr1-1_0357 Misfolding
   PAS_chr1-1_0357_misfolding => PAS_chr1-1_0357_subunit  (cytoplasm)

10874. r_PAS_chr1-1_0357_subunit_degradation
   464 H2O + 464 ATP + PAS_chr1-1_0357_subunit => 464 H+ + 464 Phosphate + 7 L-Glutamine + 24 L-Glutamate + 464 ADP + 9 L-Methionine + 23 L-Serine + 25 L-Alanine + 22 L-Aspartate + 37 Glycine + 19 L-Asparagine + 9 L-Arginine + 6 L-Tryptophan + 16 L-Phenylalanine + 32 L-Lysine + 17 L-Tyrosine + 15 L-Threonine + 9 L-Cysteine + 21 L-Leucine + 6 L-Histidine + 22 L-Valine + 15 L-Proline + 24 L-Isoleucine  (cytoplasm)

10875. PAS_chr1-1_0358_Post_translation_PSTA_sec_RAC_complex
   PAS_chr1-1_0358_peptide => PAS_chr1-1_0358_translocate_1  (cytoplasm)

10876. PAS_chr1-1_0358_Post_translation_PSTA_sec_Ssa1_Ydj1_Snl1_complex
   H2O + ATP + PAS_chr1-1_0358_translocate_1 => H+ + Phosphate + ADP + PAS_chr1-1_0358_translocate_2  (cytoplasm)

10877. PAS_chr1-1_0358_Post_translation_PSTA_sec_SEC61SEC63C_complex
   PAS_chr1-1_0358_translocate_2 => PAS_chr1-1_0358_translocate_3  (cytoplasm)

10878. PAS_chr1-1_0360 folding into c
   PAS_chr1-1_0360_peptide => PAS_chr1-1_0360_folding  (cytoplasm)

10879. PAS_chr1-1_0360 Misfolding
   PAS_chr1-1_0360_folding => PAS_chr1-1_0360_misfolding  (cytoplasm)

10880. PAS_chr1-1_0360 Misfolding
   PAS_chr1-1_0360_misfolding => PAS_chr1-1_0360_subunit  (cytoplasm)

10881. r_PAS_chr1-1_0360_subunit_degradation
   401 H2O + 401 ATP + PAS_chr1-1_0360_subunit => 401 H+ + 401 Phosphate + 6 L-Glutamine + 20 L-Glutamate + 401 ADP + 5 L-Methionine + 18 L-Serine + 20 L-Alanine + 22 L-Aspartate + 21 Glycine + 17 L-Asparagine + 11 L-Arginine + 7 L-Tryptophan + 8 L-Phenylalanine + 25 L-Lysine + 9 L-Tyrosine + 18 L-Threonine + 2 L-Cysteine + 35 L-Leucine + 5 L-Histidine + 21 L-Valine + 18 L-Proline + 22 L-Isoleucine  (cytoplasm)

10882. PAS_chr1-1_0373 folding into c
   PAS_chr1-1_0373_peptide => PAS_chr1-1_0373_folding  (cytoplasm)

10883. PAS_chr1-1_0373 Misfolding
   PAS_chr1-1_0373_folding => PAS_chr1-1_0373_misfolding  (cytoplasm)

10884. PAS_chr1-1_0373 Misfolding
   PAS_chr1-1_0373_misfolding => PAS_chr1-1_0373_subunit  (cytoplasm)

10885. r_PAS_chr1-1_0373_subunit_degradation
   963 H2O + 963 ATP + PAS_chr1-1_0373_subunit => 963 H+ + 963 Phosphate + 34 L-Glutamine + 49 L-Glutamate + 963 ADP + 11 L-Methionine + 40 L-Serine + 60 L-Alanine + 48 L-Aspartate + 28 Glycine + 44 L-Asparagine + 32 L-Arginine + 5 L-Tryptophan + 37 L-Phenylalanine + 74 L-Lysine + 38 L-Tyrosine + 29 L-Threonine + 7 L-Cysteine + 89 L-Leucine + 18 L-Histidine + 37 L-Valine + 20 L-Proline + 42 L-Isoleucine  (cytoplasm)

10886. PAS_chr1-1_0389 folding into c
   PAS_chr1-1_0389_peptide => PAS_chr1-1_0389_folding  (cytoplasm)

10887. PAS_chr1-1_0389 Misfolding
   PAS_chr1-1_0389_folding => PAS_chr1-1_0389_misfolding  (cytoplasm)

10888. PAS_chr1-1_0389 Misfolding
   PAS_chr1-1_0389_misfolding => PAS_chr1-1_0389_subunit  (cytoplasm)

10889. r_PAS_chr1-1_0389_subunit_degradation
   604 H2O + 604 ATP + PAS_chr1-1_0389_subunit => 604 H+ + 604 Phosphate + 14 L-Glutamine + 38 L-Glutamate + 604 ADP + 15 L-Methionine + 36 L-Serine + 32 L-Alanine + 32 L-Aspartate + 34 Glycine + 16 L-Asparagine + 27 L-Arginine + 5 L-Tryptophan + 18 L-Phenylalanine + 28 L-Lysine + 16 L-Tyrosine + 28 L-Threonine + 2 L-Cysteine + 53 L-Leucine + 10 L-Histidine + 22 L-Valine + 12 L-Proline + 28 L-Isoleucine  (cytoplasm)

10890. PAS_chr1-1_0390 folding into c
   PAS_chr1-1_0390_peptide => PAS_chr1-1_0390_folding  (cytoplasm)

10891. PAS_chr1-1_0390 Misfolding
   PAS_chr1-1_0390_folding => PAS_chr1-1_0390_misfolding  (cytoplasm)

10892. PAS_chr1-1_0390 Misfolding
   PAS_chr1-1_0390_misfolding => PAS_chr1-1_0390_subunit  (cytoplasm)

10893. r_PAS_chr1-1_0390_subunit_degradation
   716 H2O + 716 ATP + PAS_chr1-1_0390_subunit => 716 H+ + 716 Phosphate + 21 L-Glutamine + 46 L-Glutamate + 716 ADP + 9 L-Methionine + 31 L-Serine + 50 L-Alanine + 31 L-Aspartate + 39 Glycine + 10 L-Asparagine + 29 L-Arginine + 4 L-Tryptophan + 22 L-Phenylalanine + 41 L-Lysine + 22 L-Tyrosine + 36 L-Threonine + 9 L-Cysteine + 62 L-Leucine + 9 L-Histidine + 31 L-Valine + 23 L-Proline + 27 L-Isoleucine  (cytoplasm)

10894. PAS_chr1-1_0391_Post_translation_PSTA_sec_RAC_complex
   PAS_chr1-1_0391_peptide => PAS_chr1-1_0391_translocate_1  (cytoplasm)

10895. PAS_chr1-1_0391_Post_translation_PSTA_sec_Ssa1_Ydj1_Snl1_complex
   H2O + ATP + PAS_chr1-1_0391_translocate_1 => H+ + Phosphate + ADP + PAS_chr1-1_0391_translocate_2  (cytoplasm)

10896. PAS_chr1-1_0391_Post_translation_PSTA_sec_SEC61SEC63C_complex
   PAS_chr1-1_0391_translocate_2 => PAS_chr1-1_0391_translocate_3  (cytoplasm)

10897. PAS_chr1-1_0393_Post_translation_PSTA_sec_RAC_complex
   PAS_chr1-1_0393_peptide => PAS_chr1-1_0393_translocate_1  (cytoplasm)

10898. PAS_chr1-1_0393_Post_translation_PSTA_sec_Ssa1_Ydj1_Snl1_complex
   H2O + ATP + PAS_chr1-1_0393_translocate_1 => H+ + Phosphate + ADP + PAS_chr1-1_0393_translocate_2  (cytoplasm)

10899. PAS_chr1-1_0393_Post_translation_PSTA_sec_SEC61SEC63C_complex
   PAS_chr1-1_0393_translocate_2 => PAS_chr1-1_0393_translocate_3  (cytoplasm)

10900. PAS_chr1-1_0394 folding into c
   PAS_chr1-1_0394_peptide => PAS_chr1-1_0394_folding  (cytoplasm)

10901. PAS_chr1-1_0394 Misfolding
   PAS_chr1-1_0394_folding => PAS_chr1-1_0394_misfolding  (cytoplasm)

10902. PAS_chr1-1_0394 Misfolding
   PAS_chr1-1_0394_misfolding => PAS_chr1-1_0394_subunit  (cytoplasm)

10903. r_PAS_chr1-1_0394_subunit_degradation
   696 H2O + 696 ATP + PAS_chr1-1_0394_subunit => 696 H+ + 696 Phosphate + 22 L-Glutamine + 26 L-Glutamate + 696 ADP + 7 L-Methionine + 54 L-Serine + 31 L-Alanine + 34 L-Aspartate + 18 Glycine + 28 L-Asparagine + 20 L-Arginine + 2 L-Tryptophan + 33 L-Phenylalanine + 30 L-Lysine + 18 L-Tyrosine + 38 L-Threonine + 5 L-Cysteine + 63 L-Leucine + 7 L-Histidine + 36 L-Valine + 25 L-Proline + 40 L-Isoleucine  (cytoplasm)